Chlorocyclohexane and chlorobenzene degradation in Peptoniphilus timonensis JC401
Subsystem of 1095770.3 (emmamglass/ProbioticsAndWomensHealth), a genome-scale metabolic model of Peptoniphilus timonensis JC401. It holds 5 reactions and 2 genes.
The model file names no subsystems; reactions are grouped by the subsystem or pathway that their identifiers have in BiGG, VMH, KEGG or MetaCyc, so a group may be only a fragment of its pathway.
Identifiers like dia:Dtpsy_1592 are KEGG genes, often of other species, which seem to stand in for this genome's matching genes.

reaction | equation | compartment | EC | gene rule | PMID
1,3,4,6-Tetrachloro-1,4-cyclohexadiene chlorohydrolase | 1,3,4,6-Tetrachloro-1,4-cyclohexadiene + H2O ⇌ H+ + Cl- + 2,4,5-Trichloro-2,5-cyclohexadiene-1-ol | cytosol | 3.8.1.5 | dia:Dtpsy_1592 | -
LINB2-RXN | 2,4,5-Trichloro-2,5-cyclohexadiene-1-ol + H2O ⇌ Cl- + 2,5-Dichloro-2,5-cyclohexadiene-1,4-diol + H+ | cytosol | 3.8.1.5 | dia:Dtpsy_1592 | -
beta-hexachlorocyclohexane halidohydrolase | beta-BHC + H2O ⇌ beta-2,3,4,5,6-Pentachlorocyclohexanol + H+ + Cl- | cytosol | 3.8.1.5 | dia:Dtpsy_1592 | -
beta-2,3,4,5,6-Pentachlorocyclohexanol halidohydrolase | H2O + beta-2,3,4,5,6-Pentachlorocyclohexanol ⇌ beta-2,3,5,6-Tetrachloro-1,4-cyclohexanediol + H+ + Cl- | cytosol | 3.8.1.5 | dia:Dtpsy_1592 | -
rxn03691 | 3-Chloro-cis,cis-muconate + H+ ⇌ Protoanemonin + CO2 + Cl- | cytosol | 5.5.1.1 | rer:RER_54220 | -

Genes: dia:Dtpsy_1592, rer:RER_54220